A KEGG organism pathway
Organism: Streptomyces malaysiensis subsp. malaysiensis CGMCC0516 (Prokaryotes > Bacteria > Actinomycetota > Streptomyces)
Derived from the reference map by orthology, which does not show that the pathway is active here.
Only part of this genome's gene assignments is listed here.

[Reaction sequence 1]
1. Pyruvate => (S)-2-Acetolactate. (S)-2-Acetolactate + CO2 <=> 2 Pyruvate (R00226, EC 2.2.1.6). Catalysed by acetolactate synthase I/II/III large subunit: BV401_02040, BV401_03360, BV401_10760, BV401_31265, BV401_31825; acetolactate synthase I/III small subunit: BV401_31270.
2. (S)-2-Acetolactate <=> 3-Hydroxy-3-methyl-2-oxobutanoic acid (R05071, EC 1.1.1.86). Catalysed by ketol-acid reductoisomerase: BV401_31275.
3. 3-Hydroxy-3-methyl-2-oxobutanoic acid => (R)-2,3-Dihydroxy-3-methylbutanoate. (R)-2,3-Dihydroxy-3-methylbutanoate + NADP+ <=> 3-Hydroxy-3-methyl-2-oxobutanoic acid + NADPH + H+ (R04440, EC 1.1.1.86). Catalysed by ketol-acid reductoisomerase: BV401_31275.
* Alternative to steps 2-3: (S)-2-Acetolactate => (R)-2,3-Dihydroxy-3-methylbutanoate. (R)-2,3-Dihydroxy-3-methylbutanoate + NADP+ <=> (S)-2-Acetolactate + NADPH + H+ (R04439, EC 1.1.1.86). Catalysed by ketol-acid reductoisomerase: BV401_31275.
4. (R)-2,3-Dihydroxy-3-methylbutanoate => 3-Methyl-2-oxobutanoic acid. (R)-2,3-Dihydroxy-3-methylbutanoate <=> 3-Methyl-2-oxobutanoic acid + H2O (R04441, EC 4.2.1.9). Catalysed by dihydroxy-acid dehydratase: BV401_21685, BV401_25240.
5. 3-Methyl-2-oxobutanoic acid <=> L-Valine. L-Valine + 2-Oxoglutarate <=> 3-Methyl-2-oxobutanoic acid + L-Glutamate (R01214, EC 2.6.1.42). Catalysed by branched-chain amino acid aminotransferase: BV401_31350, BV401_36280.
6. New starting compound: 2-Oxobutanoate => (S)-2-Aceto-2-hydroxybutanoate. Pyruvate + 2-Oxobutanoate <=> (S)-2-Aceto-2-hydroxybutanoate + CO2 (R08648, EC 2.2.1.6). Catalysed by acetolactate synthase I/II/III large subunit: BV401_02040, BV401_03360, BV401_10760, BV401_31265, BV401_31825; acetolactate synthase I/III small subunit: BV401_31270.
7. (S)-2-Aceto-2-hydroxybutanoate <=> (R)-3-Hydroxy-3-methyl-2-oxopentanoate (R05069, EC 1.1.1.86). Catalysed by ketol-acid reductoisomerase: BV401_31275.
8. (R)-3-Hydroxy-3-methyl-2-oxopentanoate => (R)-2,3-Dihydroxy-3-methylpentanoate. (R)-2,3-Dihydroxy-3-methylpentanoate + NADP+ <=> (R)-3-Hydroxy-3-methyl-2-oxopentanoate + NADPH + H+ (R05068, EC 1.1.1.86). Catalysed by ketol-acid reductoisomerase: BV401_31275.
9. (R)-2,3-Dihydroxy-3-methylpentanoate => (S)-3-Methyl-2-oxopentanoic acid. (R)-2,3-Dihydroxy-3-methylpentanoate <=> (S)-3-Methyl-2-oxopentanoic acid + H2O (R05070, EC 4.2.1.9). Catalysed by dihydroxy-acid dehydratase: BV401_21685, BV401_25240.
10. (S)-3-Methyl-2-oxopentanoic acid <=> L-Isoleucine. L-Isoleucine + 2-Oxoglutarate <=> (S)-3-Methyl-2-oxopentanoic acid + L-Glutamate (R02199, EC 2.6.1.42). Catalysed by branched-chain amino acid aminotransferase: BV401_31350, BV401_36280.

[Reaction sequence 2]
1. Oxaloacetate + Acetyl-CoA => Citrate. Citrate + CoA <=> Acetyl-CoA + H2O + Oxaloacetate (R00351, EC 2.3.3.1). Catalysed by citrate synthase: BV401_17430, BV401_20495.
2. Citrate => Isocitrate. Citrate <=> cis-Aconitate + H2O (R01325, EC 4.2.1.3). Catalysed by aconitate hydratase: BV401_33245. Then: Isocitrate <=> cis-Aconitate + H2O (R01900, EC 4.2.1.3). Catalysed by aconitate hydratase: BV401_33245. Alternatively: Citrate <=> Isocitrate (R01324, EC 4.2.1.3). Catalysed by aconitate hydratase: BV401_33245.
3. Isocitrate => 2-Oxoglutarate. Isocitrate + NADP+ <=> Oxalosuccinate + NADPH + H+ (R01899, EC 1.1.1.42). Catalysed by isocitrate dehydrogenase: BV401_36005. Then: Oxalosuccinate <=> 2-Oxoglutarate + CO2 (R00268, EC 1.1.1.42). Catalysed by isocitrate dehydrogenase: BV401_36005. Alternatively: Isocitrate + NADP+ <=> 2-Oxoglutarate + CO2 + NADPH + H+ (R00267, EC 1.1.1.42). Catalysed by isocitrate dehydrogenase: BV401_36005.

[Reaction sequence 3]
1. L-Glutamate => N-Acetyl-L-glutamate. Acetyl-CoA + L-Glutamate <=> CoA + N-Acetyl-L-glutamate (R00259, EC 2.3.1.1). Catalysed by amino-acid N-acetyltransferase: BV401_21225; glutamate N-acetyltransferase / amino-acid N-acetyltransferase: BV401_36015; N-acetylglutamate synthase: BV401_29255.
2. N-Acetyl-L-glutamate => N-Acetyl-L-glutamate 5-phosphate. ATP + N-Acetyl-L-glutamate <=> ADP + N-Acetyl-L-glutamate 5-phosphate (R02649, EC 2.7.2.8). Catalysed by acetylglutamate kinase: BV401_36020.
3. N-Acetyl-L-glutamate 5-phosphate => N-Acetyl-L-glutamate 5-semialdehyde. N-Acetyl-L-glutamate 5-semialdehyde + Orthophosphate + NADP+ <=> N-Acetyl-L-glutamate 5-phosphate + NADPH + H+ (R03443, EC 1.2.1.38). Catalysed by N-acetyl-gamma-glutamyl-phosphate reductase: BV401_36010.
4. N-Acetyl-L-glutamate 5-semialdehyde => N-Acetylornithine. N-Acetylornithine + 2-Oxoglutarate <=> N-Acetyl-L-glutamate 5-semialdehyde + L-Glutamate (R02283, EC 2.6.1.11). Catalysed by acetylornithine/N-succinyldiaminopimelate aminotransferase: BV401_36025.
5. N-Acetylornithine => L-Ornithine. N-Acetylornithine + L-Glutamate <=> L-Ornithine + N-Acetyl-L-glutamate (R02282, EC 2.3.1.35). Catalysed by glutamate N-acetyltransferase / amino-acid N-acetyltransferase: BV401_36015.

[Reaction sequence 4]
1. 3-Methyl-2-oxobutanoic acid + Acetyl-CoA => alpha-Isopropylmalate. alpha-Isopropylmalate + CoA <=> Acetyl-CoA + 3-Methyl-2-oxobutanoic acid + H2O (R01213, EC 2.3.3.13). Catalysed by 2-isopropylmalate synthase: BV401_16265, BV401_28700, BV401_31355.
2. alpha-Isopropylmalate => (2R,3S)-3-Isopropylmalate. alpha-Isopropylmalate <=> 2-Isopropylmaleate + H2O (R03968, EC 4.2.1.33). Catalysed by 3-isopropylmalate/(R)-2-methylmalate dehydratase large subunit: BV401_21660, BV401_21665, BV401_28715, BV401_31465; 3-isopropylmalate/(R)-2-methylmalate dehydratase small subunit: BV401_21655, BV401_21670, BV401_28720, BV401_31470. Then: (2R,3S)-3-Isopropylmalate <=> 2-Isopropylmaleate + H2O (R04001, EC 4.2.1.33). Catalysed by 3-isopropylmalate/(R)-2-methylmalate dehydratase large subunit: BV401_21660, BV401_21665, BV401_28715, BV401_31465; 3-isopropylmalate/(R)-2-methylmalate dehydratase small subunit: BV401_21655, BV401_21670, BV401_28720, BV401_31470.
3. (2R,3S)-3-Isopropylmalate => 4-Methyl-2-oxopentanoate. (2R,3S)-3-Isopropylmalate + NAD+ <=> (2S)-2-Isopropyl-3-oxosuccinate + NADH + H+ (R04426, EC 1.1.1.85). Catalysed by 3-isopropylmalate dehydrogenase: BV401_31345. Then: 4-Methyl-2-oxopentanoate + CO2 <=> (2S)-2-Isopropyl-3-oxosuccinate (R01652). Non-enzymatic.

[Reaction sequence 5]
1. L-Aspartate => 4-Phospho-L-aspartate. ATP + L-Aspartate <=> ADP + 4-Phospho-L-aspartate (R00480, EC 2.7.2.4). Catalysed by aspartate kinase: BV401_22020.
2. 4-Phospho-L-aspartate => L-Aspartate 4-semialdehyde. L-Aspartate 4-semialdehyde + Orthophosphate + NADP+ <=> 4-Phospho-L-aspartate + NADPH + H+ (R02291, EC 1.2.1.11). Catalysed by aspartate-semialdehyde dehydrogenase: BV401_16785, BV401_22015.
3. L-Aspartate 4-semialdehyde => L-2,4-Diaminobutanoate. L-Glutamate + L-Aspartate 4-semialdehyde <=> 2-Oxoglutarate + L-2,4-Diaminobutanoate (R06977, EC 2.6.1.76). Catalysed by diaminobutyrate-2-oxoglutarate transaminase: BV401_12590, BV401_32460.
4. L-2,4-Diaminobutanoate => N(gamma)-Acetyldiaminobutyrate. L-2,4-Diaminobutanoate + Acetyl-CoA <=> N(gamma)-Acetyldiaminobutyrate + CoA (R06978, EC 2.3.1.178). Catalysed by L-2,4-diaminobutyric acid acetyltransferase: BV401_12585.
5. N(gamma)-Acetyldiaminobutyrate => Ectoine. N(gamma)-Acetyldiaminobutyrate <=> H2O + Ectoine (R06979, EC 4.2.1.108). Catalysed by L-ectoine synthase: ectC (BV401_12595).

[Reaction sequence 6 (genes listed for only part of it)]
1. Pyruvate => (R)-2-Methylmalate. Reaction R07399.
2. (R)-2-Methylmalate => 2-Methylmaleate. (R)-2-Methylmalate <=> 2-Methylmaleate + H2O (R03896, EC 4.2.1.35). Catalysed by 3-isopropylmalate/(R)-2-methylmalate dehydratase large subunit: BV401_21660, BV401_21665, BV401_28715, BV401_31465; 3-isopropylmalate/(R)-2-methylmalate dehydratase small subunit: BV401_21655, BV401_21670, BV401_28720, BV401_31470.
3. 2-Methylmaleate => D-erythro-3-Methylmalate. 2-Methylmaleate + H2O <=> D-erythro-3-Methylmalate (R03898, EC 4.2.1.35). Catalysed by 3-isopropylmalate/(R)-2-methylmalate dehydratase large subunit: BV401_21660, BV401_21665, BV401_28715, BV401_31465; 3-isopropylmalate/(R)-2-methylmalate dehydratase small subunit: BV401_21655, BV401_21670, BV401_28720, BV401_31470.
4. D-erythro-3-Methylmalate => 2-Oxobutanoate. 2-Oxobutanoate + CO2 + NADH + H+ <=> D-erythro-3-Methylmalate + NAD+ (R00994, EC 1.1.1.85). Catalysed by 3-isopropylmalate dehydrogenase: BV401_31345.

[Further reactions]
* 2-Oxoglutarate <=> L-Glutamate. L-Alanine + 2-Oxoglutarate <=> Pyruvate + L-Glutamate (R00258, EC 2.6.1.2). Catalysed by alanine-synthesizing transaminase: BV401_27990.
* Links 2-Oxoglutarate + L-Phenylalanine and L-Glutamate + Phenylpyruvate. L-Phenylalanine + 2-Oxoglutarate <=> Phenylpyruvate + L-Glutamate (R00694, EC 2.6.1.1). Catalysed by aspartate aminotransferase: BV401_01995, BV401_25950, BV401_34450.
* Links 2-Oxoglutarate + L-Tyrosine and L-Glutamate + 3-(4-Hydroxyphenyl)pyruvate. L-Tyrosine + 2-Oxoglutarate <=> 3-(4-Hydroxyphenyl)pyruvate + L-Glutamate (R00734, EC 2.6.1.1). Catalysed by aspartate aminotransferase: BV401_01995, BV401_25950, BV401_34450.
* 2-Oxoglutarate => Succinyl-CoA. 2 Reduced ferredoxin + Succinyl-CoA + CO2 + 2 H+ <=> 2 Oxidized ferredoxin + 2-Oxoglutarate + CoA (R01197, EC 1.2.7.11, 1.2.7.3). Catalysed by 2-oxoglutarate/2-oxoacid ferredoxin oxidoreductase subunit alpha: BV401_25785; 2-oxoglutarate/2-oxoacid ferredoxin oxidoreductase subunit beta: BV401_25780.
* 2-Oxoglutarate => Succinyl-CoA. 2-Oxoglutarate + CoA + NAD+ <=> Succinyl-CoA + CO2 + NADH + H+ (R08549, EC 1.2.1.105). Catalysed by dihydrolipoyl dehydrogenase: BV401_13985, BV401_40555; 2-oxoglutarate dehydrogenase E2 component (dihydrolipoamide succinyltransferase): BV401_04110; multifunctional 2-oxoglutarate metabolism enzyme: kgd (BV401_30070).
* 2-Oxoadipate => Glutaryl-CoA. 2-Oxoadipate + CoA + NAD+ <=> Glutaryl-CoA + CO2 + NADH + H+ (R01933, EC 1.2.1.-). Catalysed by dihydrolipoyl dehydrogenase: BV401_13985, BV401_40555; 2-oxoglutarate dehydrogenase E2 component (dihydrolipoamide succinyltransferase): BV401_04110.
* Pyruvate => Acetyl-CoA. Pyruvate + CoA + NAD+ <=> Acetyl-CoA + CO2 + NADH + H+ (R00209, EC 1.2.1.104). Catalysed by pyruvate dehydrogenase E1 component: BV401_09070, BV401_14000, BV401_15215; dihydrolipoyl dehydrogenase: BV401_13985, BV401_40555; pyruvate dehydrogenase E2 component (dihydrolipoyllysine-residue acetyltransferase): BV401_13990.
* Pyruvate => Acetyl-CoA. 2 Reduced ferredoxin + Acetyl-CoA + CO2 + 2 H+ <=> 2 Oxidized ferredoxin + Pyruvate + CoA (R01196, EC 1.2.7.11). Catalysed by 2-oxoglutarate/2-oxoacid ferredoxin oxidoreductase subunit alpha: BV401_25785; 2-oxoglutarate/2-oxoacid ferredoxin oxidoreductase subunit beta: BV401_25780.
* 3-Methyl-2-oxobutanoic acid => 2-Methylpropanoyl-CoA. 3-Methyl-2-oxobutanoic acid + CoA + NAD+ <=> 2-Methylpropanoyl-CoA + CO2 + NADH + H+ (R01210, EC 1.2.1.25). Catalysed by 2-oxoisovalerate dehydrogenase E1 component subunit alpha: BV401_23345, BV401_23410; 2-oxoisovalerate dehydrogenase E1 component subunit beta: BV401_23350, BV401_23415; dihydrolipoyl dehydrogenase: BV401_13985, BV401_40555; 2-oxoisovalerate dehydrogenase E2 component (dihydrolipoyl transacylase): BV401_23355, BV401_23420.
* 2-Oxobutanoate <=> (S)-2-Aminobutanoate. (S)-2-Aminobutanoate + 2-Oxoglutarate <=> 2-Oxobutanoate + L-Glutamate (R10991, EC 2.6.1.42). Catalysed by branched-chain amino acid aminotransferase: BV401_31350, BV401_36280.
* (S)-3-Methyl-2-oxopentanoic acid => (S)-2-Methylbutanoyl-CoA. (S)-3-Methyl-2-oxopentanoic acid + CoA + NAD+ <=> (S)-2-Methylbutanoyl-CoA + CO2 + NADH + H+ (R03171, EC 1.2.1.25). Catalysed by 2-oxoisovalerate dehydrogenase E1 component subunit alpha: BV401_23345, BV401_23410; 2-oxoisovalerate dehydrogenase E1 component subunit beta: BV401_23350, BV401_23415; dihydrolipoyl dehydrogenase: BV401_13985, BV401_40555; 2-oxoisovalerate dehydrogenase E2 component (dihydrolipoyl transacylase): BV401_23355, BV401_23420.
* Oxaloacetate <=> L-Aspartate. L-Aspartate + 2-Oxoglutarate <=> Oxaloacetate + L-Glutamate (R00355, EC 2.6.1.1). Catalysed by aspartate aminotransferase: BV401_01995, BV401_25950, BV401_34450.
* alpha-Isopropylmalate => (2R,3S)-3-Isopropylmalate. (2R,3S)-3-Isopropylmalate <=> alpha-Isopropylmalate (R10170, EC 4.2.1.33). Catalysed by 3-isopropylmalate/(R)-2-methylmalate dehydratase large subunit: BV401_21660, BV401_21665, BV401_28715, BV401_31465; 3-isopropylmalate/(R)-2-methylmalate dehydratase small subunit: BV401_21655, BV401_21670, BV401_28720, BV401_31470.
* (2R,3S)-3-Isopropylmalate => 4-Methyl-2-oxopentanoate. (2R,3S)-3-Isopropylmalate + NAD+ <=> 4-Methyl-2-oxopentanoate + CO2 + NADH + H+ (R10052, EC 1.1.1.85). Catalysed by 3-isopropylmalate dehydrogenase: BV401_31345.
* 4-Methyl-2-oxopentanoate <=> L-Leucine. L-Leucine + 2-Oxoglutarate <=> 4-Methyl-2-oxopentanoate + L-Glutamate (R01090, EC 2.6.1.42). Catalysed by branched-chain amino acid aminotransferase: BV401_31350, BV401_36280.
* 4-Methyl-2-oxopentanoate => 3-Methylbutanoyl-CoA. 4-Methyl-2-oxopentanoate + CoA + NAD+ <=> 3-Methylbutanoyl-CoA + CO2 + NADH + H+ (R01651, EC 1.2.1.25). Catalysed by 2-oxoisovalerate dehydrogenase E1 component subunit alpha: BV401_23345, BV401_23410; 2-oxoisovalerate dehydrogenase E1 component subunit beta: BV401_23350, BV401_23415; dihydrolipoyl dehydrogenase: BV401_13985, BV401_40555; 2-oxoisovalerate dehydrogenase E2 component (dihydrolipoyl transacylase): BV401_23355, BV401_23420.
* 2-(2'-Methylthio)ethylmalic acid <=> 3-(2'-Methylthio)ethylmalic acid (R08620, EC 4.2.1.170). Catalysed by 3-isopropylmalate/(R)-2-methylmalate dehydratase large subunit: BV401_21660, BV401_21665, BV401_28715, BV401_31465.
* Links 2-Oxo-5-methylthiopentanoic acid and Homomethionine. 2-Oxo-5-methylthiopentanoic acid + L-Amino acid <=> Homomethionine + 2-Oxo acid (R08622, EC 2.6.1.-). Catalysed by branched-chain amino acid aminotransferase: BV401_31350, BV401_36280.
* 2-(3'-Methylthio)propylmalic acid <=> 3-(3'-Methylthio)propylmalic acid (R08624, EC 4.2.1.170). Catalysed by 3-isopropylmalate/(R)-2-methylmalate dehydratase large subunit: BV401_21660, BV401_21665, BV401_28715, BV401_31465.
* Links 2-Oxo-6-methylthiohexanoic acid and Dihomomethionine. 2-Oxo-6-methylthiohexanoic acid + L-Amino acid <=> Dihomomethionine + 2-Oxo acid (R08626, EC 2.6.1.-). Catalysed by branched-chain amino acid aminotransferase: BV401_31350, BV401_36280.
* 2-(4'-Methylthio)butylmalic acid <=> 3-(4'-Methylthio)butylmalic acid (R08628, EC 4.2.1.170). Catalysed by 3-isopropylmalate/(R)-2-methylmalate dehydratase large subunit: BV401_21660, BV401_21665, BV401_28715, BV401_31465.
* 2-(5'-Methylthio)pentylmalic acid <=> 3-(5'-Methylthio)pentylmalic acid (R08634, EC 4.2.1.170). Catalysed by 3-isopropylmalate/(R)-2-methylmalate dehydratase large subunit: BV401_21660, BV401_21665, BV401_28715, BV401_31465.
* 2-(6'-Methylthio)hexylmalic acid <=> 3-(6'-Methylthio)hexylmalic acid (R08641, EC 4.2.1.170). Catalysed by 3-isopropylmalate/(R)-2-methylmalate dehydratase large subunit: BV401_21660, BV401_21665, BV401_28715, BV401_31465.
* 2-(7'-Methylthio)heptylmalic acid <=> 3-(7'-Methylthio)heptylmalic acid (R08645, EC 4.2.1.170). Catalysed by 3-isopropylmalate/(R)-2-methylmalate dehydratase large subunit: BV401_21660, BV401_21665, BV401_28715, BV401_31465.

Name of this pathway: 2-Oxocarboxylic acid metabolism - Streptomyces malaysiensis subsp. malaysiensis CGMCC0516
KEGG pathway sauo01210
Class: Pathway map

[Modules complete in this genome]
* Valine/isoleucine biosynthesis, pyruvate => valine / 2-oxobutanoate => isoleucine (M00019)
* Ornithine biosynthesis, glutamate => ornithine (M00028)
* Ectoine biosynthesis, aspartate => ectoine (M00033)
* Citrate cycle, first carbon oxidation, oxaloacetate => 2-oxoglutarate (M00010)
* Citrate cycle, second carbon oxidation, 2-oxoglutarate => oxaloacetate (M00011)
* Leucine biosynthesis, 2-oxoisovalerate => 2-oxoisocaproate (M00432)
* Pyruvate oxidation, pyruvate => acetyl-CoA (M00307)
